One subsystem of 1809.26 (emmamglass/ProbioticsAndWomensHealth), a genome-scale metabolic model of Mycobacterium ulcerans: 15 reactions and 40 genes.
The model file names no subsystems; reactions are grouped by the subsystem or pathway that their identifiers have in BiGG, VMH, KEGG or MetaCyc, so a group may be only a fragment of its pathway.
Gene identifiers with a prefix, such as mul:MUL_2943, appear to be sequence matches in KEGG and can belong to other species.

- D-threo-Isocitric acid <-> Glyoxalate + Succinate in the cytosol. ICL (EC 4.1.3.1), encoded by mul:MUL_2943 or mul:MUL_4536.
- NAD + Glycolate <-> NADH + Glyoxalate + H+ in the cytosol. Glycolate dehydrogenase (NAD) (EC 1.1.1.26, 1.1.1.29, 1.1.99.14), encoded by mul:MUL_1195.
- 2-Phosphoglycolate + H2O -> Phosphate + Glycolate in the cytosol. Phosphoglycolate Phosphatase, Glyoxysomal (EC 3.1.3.18), encoded by mmi:MMAR_3308 or cgy:CGLY_10085.
- O2 + Glycolate -> H2O2 + Glyoxalate in the cytosol. (S)-2-Hydroxy-Acid Oxidase (EC 1.1.3.15), encoded by mul:MUL_4485.
- 2 H2O2 -> 2 H2O + O2 in the cytosol. CAT (EC 1.11.1.21, 1.11.1.6), encoded by mul:MUL_4291 or rsa:RSal33209_0845 or mul:MUL_3283.
- 10-Formyltetrahydrofolate + H2O <-> Formate + H+ + Tetrahydrofolate in the cytosol. Formyltetrahydrofolate Hydrolase (EC 3.5.1.10), encoded by mli:MULP_01908.
- NAD + Formate -> NADH + CO2 in the cytosol. Nad+ Oxidoreductase (EC 1.17.1.9, 1.2.1.2), encoded by mmi:MMAR_5196 or msm:MSMEG_3521 or mmae:MMARE11_50180 or mmi:MMAR_5195 or mdr:MDOR_36910 or mvq:MYVA_4223 or jaj:EKL02_12705 or mli:MULP_05473 or rtr:RTCIAT899_CH16655.
- Tetrahydrofolate + NAD + Glycine <-> 5-10-Methylenetetrahydrofolate + NADH + CO2 + NH3 in the cytosol. Aminomethyltransferase (EC 1.4.4.2, 1.8.1.4, 2.1.2.10), encoded by mmae:MMARE11_01940 or mmas:MYMAC_006077 or mli:MULP_00791 or mul:MUL_4903 or mli:MULP_00183 or mul:MUL_3571 or sace:GIY23_15780 or mul:MUL_3045 or mul:MUL_3050 or nio:NITINOP_2493 or mmi:MMAR_0211.
- Ethylmalonyl-CoA <-> (2R)-ethylmalonyl-CoA in the cytosol. (2S)-ethylmalonyl-CoA epimerase (EC 5.1.99.1), encoded by exm:U719_02820 or kse:Ksed_09410 or mul:MUL_3939.
- (R)-3-Hydroxybutanoyl-CoA <-> H2O + Crotonyl-CoA in the cytosol. (3R)-3-Hydroxybutanoyl-CoA hydro-lyase (EC 4.2.1.55), encoded by mxa:MXAN_3019 or dwd:DSCW_55620 or lct:BI355_0103.
- Oxalate + H+ -> CO2 + Formate in the cytosol. Oxalate Decarboxylase (EC 4.1.1.2), encoded by rpt:Rpal_1526.
- L-erythro-3-Methylmalyl-CoA <-> Mesaconyl-CoA + H2O in the cytosol. rxn03440 (EC 4.2.1.148), encoded by cyy:CPC19_06535.
- ATP + CoA + Oxalate -> Oxalyl-CoA + PPi + AMP + H+ in the cytosol. Oxalate:CoA ligase (AMP-forming) (EC 6.2.1.8), encoded by mgo:AFA91_14175.
- H+ + Oxalyl-CoA -> Formyl-CoA + CO2 in the cytosol. Oxalyl-Coa Carboxy-Lyase (Formyl-Coa-Forming) (EC 4.1.1.8), encoded by mul:MUL_4804.
- H2O + NAD + Glycolaldehyde -> NADH + 2 H+ + Glycolate in the cytosol. Glycolaldehyde Dehydrogenase (EC 1.2.1.21), no gene assigned.

Subsystem: Glyoxylate and dicarboxylate metabolism